Pathway: Viral life cycle - HIV-1 - Halorhabdus sp. CBA1104
KEGG pathway hala03250
Organism: Halorhabdus sp. CBA1104 (Prokaryotes > Archaea > Methanobacteriota > Halorhabdus)
Projected from a reference pathway through KEGG orthologs, so not all of it need apply to this organism.
Class: Genetic Information Processing > Information processing in viruses

## Genes
Hrd1104_00515: peptidylprolyl isomerase [K03767; EC 5.2.1.8]
Hrd1104_02725: DNA-directed RNA polymerase, subunit E'' [K15171]
Hrd1104_08095: transcription elongation factor Spt5 [K15172]
